Purine metabolism in Streptococcus pyogenes STAB901
Subsystem of 1440772.3 (emmamglass/PATHGENN), a genome-scale metabolic model of Streptococcus pyogenes STAB901. It holds 75 reactions and 77 genes.
The model file names no subsystems; reactions are grouped by the subsystem or pathway that their identifiers have in BiGG, VMH, KEGG or MetaCyc, so a group may be only a fragment of its pathway.
The model names genes by KEGG entries, such as ntr:B0W44_04475. These are probably homologs, not this organism's own genes.

reaction | equation | compartment | EC | gene rule | PMID
XTP pyrophosphohydrolase | XTP + H2O → XMP + PPi + 2 H+ | cytosol | 3.6.1.-, 3.6.1.19, 3.6.1.66 | ntr:B0W44_04475 or spyo:STAB901_01760 | -
Xanthosine 5'-Phosphate Phosphohydrolase | H2O + XMP → Phosphate + Xanthosine | cytosol | 3.1.3.5 | spb:M28_Spy0658 or bcir:C2I06_22655 or bih:BIP78_1623 or spy:SPy_0872 or paee:R70331_06225 | -
Gmp Synthetase | ATP + NH3 + XMP → PPi + AMP + 3 H+ + GMP | cytosol | 6.3.4.1, 6.3.5.2 | spyh:L897_04545 or stz:SPYALAB49_000909 | -
5'-AMP nucleotidase | H2O + GMP ⇌ Phosphate + Guanosine | cytosol | 3.1.3.5 | spb:M28_Spy0658 or bcir:C2I06_22655 or bih:BIP78_1623 or spy:SPy_0872 or paee:R70331_06225 | -
Inosine-5'-Phosphate:Nadp+ Oxidoreductase (Aminating) | NADPH + 2 H+ + GMP → NADP + NH3 + IMP | cytosol | 1.6.6.8, 1.7.1.7 | spg:SpyM3_0793 | -
5'-AMP nucleotidase | H2O + IMP ⇌ Phosphate + Inosine | cytosol | 3.1.3.5, 3.1.3.99 | spb:M28_Spy0658 or bcir:C2I06_22655 or bih:BIP78_1623 or spy:SPy_0872 or paee:R70331_06225 | -
ADENYLOSUCCINATE-SYNTHASE-RXN | GTP + L-Aspartate + IMP → Adenylosuccinate + Phosphate + GDP + 2 H+ | cytosol | 6.3.4.4 | spyo:STAB901_00960 | -
6-N-(1,2-dicarboxyethyl)AMP AMP-lyase | Adenylosuccinate ⇌ AMP + Fumarate | cytosol | 4.3.2.2 | spyo:STAB901_00340 | -
6-N-(1,2-Dicarboxyethyl)Amp Amp-Lyase | SAICAR ⇌ Fumarate + AICAR | cytosol | 4.3.2.2 | spyo:STAB901_00340 | -
10-Formyltetrahydrofolate:5'-phosphoribosyl-5-amino-4- | AICAR + 10-Formyltetrahydrofolate ⇌ FAICAR + Tetrahydrofolate | cytosol | 2.1.2.3 | spz:M5005_Spy0027 or spyo:STAB901_00295 | -
Phosphoribosylglycinamide Formyltransferase | 10-Formyltetrahydrofolate + GAR ⇌ H+ + Tetrahydrofolate + N-Formyl-GAR | cytosol | 2.1.2.2 | spj:MGAS2096_Spy0027 | -
Phosphoribosylformylglycinamidine Synthase | H2O + ATP + L-Glutamine + N-Formyl-GAR → 5'-Phosphoribosylformylglycinamidine + ADP + Phosphate + L-Glutamate + H+ | cytosol | 6.3.5.3 | spyo:STAB901_00275 | -
Phosphoribosylformylglycinamidine Cyclo-Ligase | ATP + 5'-Phosphoribosylformylglycinamidine ⇌ ADP + Phosphate + H+ + AIR | cytosol | 6.3.3.1 | spy:SPy_0027 or spj:MGAS2096_Spy0026 or bpro:PMF13cell1_05378 | -
5-Amino-1-(5-Phospho-D-Ribosyl)Imidazole:Carbon-Dioxide Ligase (Adp-Forming) | AIR + ATP + H2CO3 → 5-phosphoribosyl-5-carboxyaminoimidazole + ADP + Phosphate + 2 H+ | cytosol | 6.3.4.18 | spyo:STAB901_00320 | -
IMP 1,2-hydrolase (decyclizing) | FAICAR → H2O + IMP | cytosol | 2.1.2.3, 3.5.4.10 | spz:M5005_Spy0027 or spyo:STAB901_00295 | -
IMP dehydrogenase | H2O + NAD + IMP ⇌ NADH + H+ + XMP | cytosol | 1.1.1.205 | spy:SPy_2206 or hwa:HQ_2382A | -
GMP synthase | H2O + ATP + L-Glutamine + XMP → PPi + AMP + L-Glutamate + 3 H+ + GMP | cytosol | 6.3.5.2 | spyh:L897_04545 or stz:SPYALAB49_000909 | -
Guanylate Kinase | ATP + H+ + GMP ⇌ ADP + GDP | cytosol | 2.7.4.8 | spm:spyM18_1642 or spy:SPy_1632 | -
GTP diphosphohydrolase (diphosphate-forming) | GTP + H2O → GMP + PPi + 2 H+ | cytosol | 3.6.1.19, 3.6.1.8 | ntr:B0W44_04475 or spyo:STAB901_01760 | -
Adenylokinase | AMP + ATP + H+ ⇌ 2 ADP | cytosol | 2.7.4.3 | spf:SpyM50065 | -
Xmp:Pyrophosphate Phosphoribosyltransferase | PRPP + XAN → PPi + H+ + XMP | cytosol | 2.4.2.22, 2.4.2.8 | spyo:STAB901_04925 or spz:M5005_Spy0012 or pchi:PC41400_10305 | -
Diphosphate 5-Phospho-Alpha-D-Ribosyltransferase | Guanine + PRPP → PPi + H+ + GMP | cytosol | 2.4.2.22, 2.4.2.7, 2.4.2.8 | spyo:STAB901_04925 or spy:SPy_0927 or syf:Synpcc7942_2454 or spz:M5005_Spy0012 or pchi:PC41400_10305 | -
Deoxyguanosine:orthophosphate ribosyltransferase | deoxyribose-1-phosphate + Guanine → Deoxyguanosine + Phosphate | cytosol | 2.4.2.1, 2.4.2.4 | sph:MGAS10270_Spy0756 or soz:Spy49_0708 | -
Deoxyinosine:orthophosphate ribosyltransferase | HYXN + deoxyribose-1-phosphate → Deoxyinosine + Phosphate | cytosol | 2.4.2.1, 2.4.2.4 | sph:MGAS10270_Spy0756 or soz:Spy49_0708 | -
ATP:carbamate phosphotransferase | ADP + 2 H+ + Carbamoylphosphate → ATP + CO2 + NH3 | cytosol | 2.7.2.2 | spy:SPy_1541 | -
Phosphoribosylaminoimidazole-Succinocarboxamide Synthetase | L-Aspartate + 5'-Phosphoribosyl-4-carboxy-5-aminoimidazole + ATP → SAICAR + ADP + Phosphate + 2 H+ | cytosol | 6.3.2.6 | spm:spyM18_0025 | -
5'-Nucleotidase | H2O + AMP → Phosphate + Adenosine | cytosol | 3.1.3.5 | spb:M28_Spy0658 or bcir:C2I06_22655 or bih:BIP78_1623 or spy:SPy_0872 or paee:R70331_06225 | -
Purine Nucleoside Phosphorylase | Adenosine + Phosphate ⇌ Adenine + Ribose 1-phosphate | cytosol | 2.4.2.1 | sph:MGAS10270_Spy0756 or soz:Spy49_0708 | -
Deoxyadenosine:orthophosphate ribosyltransferase | Adenine + deoxyribose-1-phosphate → Deoxyadenosine + Phosphate | cytosol | 2.4.2.1 | sph:MGAS10270_Spy0756 or soz:Spy49_0708 | -
ATP:deoxyadenosine 5'-phosphotransferase | ATP + Deoxyadenosine ⇌ ADP + H+ + dAMP | cytosol | 2.7.1.76 | ldb:Ldb2196 | -
Atp:Damp Phosphotransferase | dAMP + ATP + H+ ⇌ dADP + ADP | cytosol | 2.7.4.11, 2.7.4.3 | spf:SpyM50065 | -
Dadp Phosphotransferase | ATP + dADP ⇌ dATP + ADP | cytosol | 2.7.4.6 | spj:MGAS2096_Spy0848 or spg:SpyM3_0584 | -
2'-Deoxyadenosine 5'-Triphosphate:Oxydized-Thioredoxin 2'-Oxidoreductase | ATP + trdrd ⇌ H2O + dATP + trdox | cytosol | 1.17.4.2 | cace:CACET_c36640 | -
dATP:pyruvate 2-O-phosphotransferase | Phosphoenolpyruvate + H+ + dADP ⇌ Pyruvate + dATP | cytosol | 2.7.1.40 | spy:SPy_1282 | -
GTP:pyruvate 2-O-phosphotransferase | GDP + Phosphoenolpyruvate + H+ ⇌ Pyruvate + GTP | cytosol | 2.7.1.40 | spy:SPy_1282 | -
dATP:pyruvate O2-phosphotransferase | Phosphoenolpyruvate + H+ + dGDP ⇌ Pyruvate + dGTP | cytosol | 2.7.1.40 | spy:SPy_1282 | -
2'-Deoxyguanosine 5'-triphosphate diphosphohydrolase | dGTP + H2O → dGMP + PPi + 2 H+ | cytosol | 3.6.1.-, 3.6.1.19 | ntr:B0W44_04475 or spyo:STAB901_01760 | -
2'-Deoxyguanosine 5'-monophosphate phosphohydrolase | H2O + dGMP → Phosphate + Deoxyguanosine | cytosol | 3.1.3.5 | spb:M28_Spy0658 or bcir:C2I06_22655 or bih:BIP78_1623 or spy:SPy_0872 or paee:R70331_06225 | -
Dgmp Phosphotransferase | ATP + H+ + dGMP ⇌ ADP + dGDP | cytosol | 2.7.4.12, 2.7.4.8 | spm:spyM18_1642 or spy:SPy_1632 | -
Dgdp Phosphotransferase | dGDP + ATP ⇌ ADP + dGTP | cytosol | 2.7.4.6 | spj:MGAS2096_Spy0848 or spg:SpyM3_0584 | -
2'-Deoxyguanosine 5'-Triphosphate:Oxydized-Thioredoxin 2'-Oxidoreductase | GTP + trdrd ⇌ H2O + dGTP + trdox | cytosol | 1.17.4.2 | cace:CACET_c36640 | -
2'-Deoxyguanosine 5'-diphosphate:oxidized-thioredoxin | GDP + trdrd ⇌ H2O + dGDP + trdox | cytosol | 1.17.4.1 | abi:Aboo_1160 or spy:SPy_1378 or spyo:STAB901_01980 or spyo:STAB901_01970 or spyo:STAB901_05875 or jpo:G7058_09485 | -
2'-Deoxyadenosine 5'-diphosphate:oxidized-thioredoxin | ADP + trdrd ⇌ H2O + dADP + trdox | cytosol | 1.17.4.1 | abi:Aboo_1160 or spy:SPy_1378 or spyo:STAB901_01980 or spyo:STAB901_01970 or spyo:STAB901_05875 or jpo:G7058_09485 | -
2'-Deoxyadenosine 5'-monophosphate phosphohydrolase | H2O + dAMP → Phosphate + Deoxyadenosine | cytosol | 3.1.3.5 | spb:M28_Spy0658 or bcir:C2I06_22655 or bih:BIP78_1623 or spy:SPy_0872 or paee:R70331_06225 | -
ADENPRIBOSYLTRAN-RXN | PRPP + Adenine → PPi + AMP + H+ | cytosol | 2.4.2.7, 2.4.2.8 | spy:SPy_0927 or syf:Synpcc7942_2454 or spz:M5005_Spy0012 | -
Inosine:Phosphate Alpha-D-Ribosyltransferase | HYXN + Ribose 1-phosphate → Inosine + Phosphate | cytosol | 2.4.2.1, 2.4.2.15 | sph:MGAS10270_Spy0756 or soz:Spy49_0708 | -
Xanthosine:Orthophosphate Ribosyltransferase | XAN + Ribose 1-phosphate → Xanthosine + Phosphate | cytosol | 2.4.2.-, 2.4.2.1 | sph:MGAS10270_Spy0756 or soz:Spy49_0708 | -
Purine Nucleoside Phosphorylase | Guanine + Ribose 1-phosphate → Guanosine + Phosphate | cytosol | 2.4.2.1, 2.4.2.15 | sph:MGAS10270_Spy0756 or soz:Spy49_0708 | -
Sulfate Adenylyltransferase | APS + PPi → Sulfate + ATP | cytosol | 2.7.7.4 | fer:FNB15_04195 or bvl:BF3285c1_0489 or gao:A2G06_08380 or rpd:RPD_1153 or gur:Gura_3828 or rpe:RPE_1761 | -
Adenylylsulfate Kinase | ATP + APS ⇌ 3-phosphoadenylylsulfate + ADP + H+ | cytosol | 2.7.1.25 | fer:FNB15_04195 or bvl:BF3285c1_0489 or rpd:RPD_1153 or gur:Gura_3828 or rpe:RPE_1761 | -
ATP:IDP phosphotransferase | IDP + ATP ⇌ ADP + ITP | cytosol | 2.7.4.6 | spj:MGAS2096_Spy0848 or spg:SpyM3_0584 | -
Inosine 5'-triphosphate pyrophosphohydrolase | ITP + H2O → IMP + PPi + 2 H+ | cytosol | 3.6.1.-, 3.6.1.19, 3.6.1.8 | ntr:B0W44_04475 or spyo:STAB901_01760 | -
ATP:ADP phosphatransferase | → | several | - | spj:MGAS2096_Spy0848 or spg:SpyM3_0584 | - Closed in the default model.
Gdp Phosphotransferase | GDP + ATP ⇌ ADP + GTP | cytosol | 2.7.4.6 | spj:MGAS2096_Spy0848 or spg:SpyM3_0584 | -
Atp:Didp Phosphotransferase | dIDP + ATP ⇌ dITP + ADP | cytosol | 2.7.4.6 | spj:MGAS2096_Spy0848 or spg:SpyM3_0584 | -
2'-Deoxyinosine-5'-triphosphate pyrophosphohydrolase | dITP + H2O → dIMP + PPi + 2 H+ | cytosol | 3.6.1.-, 3.6.1.19 | ntr:B0W44_04475 or spyo:STAB901_01760 | -
3.6.4.9-RXN | H2O + ATP → ADP + Phosphate + H+ | cytosol | 3.6.1.15, 3.6.1.3, 3.6.1.5 | lfp:Y981_01885 or spyo:STAB901_07065 or lul:LPB138_11360 or saf:SULAZ_1426 or asan:AWM72_03570 | -
Adenylate Cyclase, Nucleus | ATP → cAMP + PPi + H+ | cytosol | 4.6.1.1 | lfs:HFV01_24045 or grs:C7S20_09040 or len:LEP3755_10520 or bof:FQV39_14950 or ter:Tery_3412 or lil:LA_4008 or aba:Acid345_2395 | -
Guanylate Cyclase, Nucleus | GTP → cGMP + PPi + H+ | cytosol | 4.6.1.1, 4.6.1.2 | lfs:HFV01_24045 or grs:C7S20_09040 or len:LEP3755_10520 or bof:FQV39_14950 or ter:Tery_3412 or lil:LA_4008 or aba:Acid345_2395 | -
Gtp Diphosphokinase | ATP + GTP ⇌ Guanosine 5'-triphosphate,3'-diphosphate + AMP + 2 H+ | cytosol | 2.7.6.5 | spya:A20_0720 or sdg:SDE12394_04435 or lai:LAC30SC_07970 or spyo:STAB901_08210 or spyo:STAB901_04880 | -
Guanosine-5'-Triphosphate,3'-Diphosphate Pyrophosphatase | H2O + Guanosine 5'-triphosphate,3'-diphosphate → Guanosine 3',5'-bis(diphosphate) + Phosphate + H+ | cytosol | 3.6.1.11, 3.6.1.40 | tav:G4V39_10830 | -
Guanosine-3',5'-bis(diphosphate) 3'-pyrophosphohydrolase | H2O + Guanosine 3',5'-bis(diphosphate) → PPi + GDP | cytosol | 3.1.7.2 | spyo:STAB901_08210 | -
1-(5'-Phosphoribosyl)-5-Amino-4-Imidazolecarboxamide:Pyrophosphate Phosphoribosyltransferase | 5-Amino-4-imidazolecarboxyamide + PRPP → AICAR + PPi + H+ | cytosol | 2.4.2.7 | spy:SPy_0927 or syf:Synpcc7942_2454 | -
APS:ATP adenylyltransferase | ATP + APS → AppppA + Sulfate + H+ | cytosol | 2.7.7.53 | cef:CE0265 or erd:G7062_09790 | -
ADP:ATP adenylyltransferase | ATP + ADP → Phosphate + H+ + AppppA | cytosol | 2.7.7.53 | cef:CE0265 or erd:G7062_09790 | -
Adp-Ribose Pyrophosphatase | ADPribose + H2O → AMP + 2 H+ + ribose-5-phosphate | cytosol | 3.6.1.-, 3.6.1.13, 3.6.1.21 | sula:BFU36_10370 or spyo:STAB901_02090 | -
Hypoxanthine Phosphoribosyltransferase | PRPP + HYXN → PPi + H+ + IMP | cytosol | 2.4.2.8 | spz:M5005_Spy0012 | -
2',3'-Cyclic GMP 3'-nucleotidohydrolase | 2',3'-Cyclic GMP + H2O ⇌ Gp + H+ | cytosol | 3.1.4.16 | bcir:C2I06_22655 | -
3'-nucleotidase (GMP) | H2O + Gp → Phosphate + Guanosine | cytosol | 3.1.3.6 | bcir:C2I06_22655 | -
2',3'-Cyclic AMP 3'-nucleotidohydrolase | 2',3'-Cyclic AMP + H2O ⇌ 3'-AMP + H+ | cytosol | 3.1.4.16 | bcir:C2I06_22655 | -
3'-Adenosine monophosphate phosphohydrolase | H2O + 3'-AMP → Phosphate + Adenosine | cytosol | 3.1.3.6 | bcir:C2I06_22655 | -
Urate,Nadh:Oxygen Oxidoreductase (5-Hydroxyisourate Forming) | Urate + NADH + O2 + H+ → 5-Hydroxyisourate + H2O + NAD | cytosol | 1.14.13.113 | kgy:EHF36_08190 | -
5-carboxyamino-1-(5-phospho-D-ribosyl)imidazole carboxymutase | 5'-Phosphoribosyl-4-carboxy-5-aminoimidazole → H+ + 5-phosphoribosyl-5-carboxyaminoimidazole | cytosol | 5.4.99.18 | spy:SPy_0033 | -
Glutamine Ribosylpyrophosphate 5-Phosphate Amidotransferase | H2O + L-Glutamine + PRPP → PPi + L-Glutamate + H+ + 5-Phosphoribosylamine | cytosol | 2.4.2.14 | spyo:STAB901_00280 | -
Phosphoribosylglycinamide Synthetase | Glycine + 5-Phosphoribosylamine + ATP → ADP + Phosphate + H+ + GAR | cytosol | 6.3.4.13 | spyo:STAB901_00310 | -